# Microbial metabolism in diverse environments - Pedobacter ginsengisoli (part 2 of 2)
KEGG pathway pgs01120
Organism: Pedobacter ginsengisoli (Prokaryotes > Bacteria > Bacteroidota > Pedobacter)
Genes are placed on KEGG's reference pathway by orthology. The organism may not use every step.
Only part of this genome's gene assignments is listed here.

Further reactions
- Pyruvate <=> Acetyl-CoA. Pyruvate + CoA + NAD+ <=> Acetyl-CoA + CO2 + NADH + H+ (R00209, EC 1.2.1.104). Catalysed by pyruvate dehydrogenase E1 component subunit alpha: pdhA (CPT03_19650); pyruvate dehydrogenase E1 component subunit beta: CPT03_17865; dihydrolipoyl dehydrogenase: lpdA (CPT03_11040), lpdA (CPT03_15795); pyruvate dehydrogenase E2 component (dihydrolipoyllysine-residue acetyltransferase): CPT03_19655.
- Succinate semialdehyde <=> Succinate. Succinate semialdehyde + NAD+ + H2O <=> Succinate + NADH + H+ (R00713, EC 1.2.1.16). Catalysed by succinate-semialdehyde dehydrogenase / glutarate-semialdehyde dehydrogenase: CPT03_06805.
- Succinate semialdehyde <=> Succinate. Succinate semialdehyde + NADP+ + H2O <=> Succinate + NADPH + H+ (R00714, EC 1.2.1.16, 1.2.1.79). Catalysed by succinate-semialdehyde dehydrogenase / glutarate-semialdehyde dehydrogenase: CPT03_06805.
- (S)-3-Hydroxybutanoyl-CoA <=> Acetoacetyl-CoA. (S)-3-Hydroxybutanoyl-CoA + NADP+ <=> Acetoacetyl-CoA + NADPH + H+ (R01976, EC 1.1.1.157). Catalysed by 3-hydroxybutyryl-CoA dehydrogenase: CPT03_09420.
- L-Glutamate <=> L-Glutamine. 2 L-Glutamate + NADP+ <=> L-Glutamine + 2-Oxoglutarate + NADPH + H+ (R00114, EC 1.4.1.13). Catalysed by glutamate synthase (NADPH) large chain: CPT03_07645; glutamate synthase (NADPH) small chain: gltD.
- L-Glutamate <=> 2-Oxoglutarate. L-Glutamate + NAD+ + H2O <=> 2-Oxoglutarate + Ammonia + NADH + H+ (R00243, EC 1.4.1.3). Catalysed by glutamate dehydrogenase (NAD(P)+): CPT03_12525.
- 2-Oxoglutarate <=> Succinyl-CoA. 2-Oxoglutarate + CoA + NAD+ <=> Succinyl-CoA + CO2 + NADH + H+ (R08549, EC 1.2.1.105). Catalysed by 2-oxoglutarate dehydrogenase E1 component: CPT03_15820; dihydrolipoyl dehydrogenase: lpdA; 2-oxoglutarate dehydrogenase E2 component (dihydrolipoamide succinyltransferase): CPT03_09545, CPT03_15815.
- L-Glutamate <=> L-Glutamyl-tRNA(Glu). tRNA(Glu) + L-Glutamate + ATP <=> L-Glutamyl-tRNA(Glu) + Diphosphate + AMP (R05578, EC 6.1.1.17). Catalysed by glutamyl-tRNA synthetase: CPT03_18365.
- L-Glutamyl-tRNA(Glu) <=> (S)-4-Amino-5-oxopentanoate. L-Glutamyl-tRNA(Glu) + NADPH + H+ <=> (S)-4-Amino-5-oxopentanoate + tRNA(Glu) + NADP+ (R04109, EC 1.2.1.70). Catalysed by glutamyl-tRNA reductase: hemA (CPT03_14095).
- (S)-4-Amino-5-oxopentanoate <=> 5-Aminolevulinate. 5-Aminolevulinate <=> (S)-4-Amino-5-oxopentanoate (R02272, EC 5.4.3.8). Catalysed by glutamate-1-semialdehyde 2,1-aminomutase: hemL (CPT03_14080).
- 5-Aminolevulinate <=> Porphobilinogen. 2 5-Aminolevulinate <=> Porphobilinogen + 2 H2O (R00036, EC 4.2.1.24). Catalysed by porphobilinogen synthase: CPT03_14085.
- Porphobilinogen <=> Hydroxymethylbilane. 4 Porphobilinogen + H2O <=> Hydroxymethylbilane + 4 Ammonia (R00084, EC 2.5.1.61). Catalysed by hydroxymethylbilane synthase: CPT03_14090.
- Hydroxymethylbilane <=> Uroporphyrinogen III. Hydroxymethylbilane <=> Uroporphyrinogen III + H2O (R03165, EC 4.2.1.75). Catalysed by uroporphyrinogen-III synthase: CPT03_20420.
- Uroporphyrinogen III <=> Precorrin 2. 2 S-Adenosyl-L-methionine + Uroporphyrinogen III <=> 2 S-Adenosyl-L-homocysteine + Precorrin 2 (R03194, EC 2.1.1.107). Catalysed by uroporphyrin-III C-methyltransferase: cobA (CPT03_05350), cobA (CPT03_11780).
- 3-Phospho-D-glycerate <=> 3-Phosphonooxypyruvate. 3-Phospho-D-glycerate + NAD+ <=> 3-Phosphonooxypyruvate + NADH + H+ (R01513, EC 1.1.1.95). Catalysed by D-3-phosphoglycerate dehydrogenase / 2-oxoglutarate reductase: CPT03_08675, CPT03_09610, CPT03_16155, CPT03_20065.
- D-Glyceraldehyde 3-phosphate <=> 3-Phospho-D-glycerate. D-Glyceraldehyde 3-phosphate + NADP+ + H2O <=> 3-Phospho-D-glycerate + NADPH + H+ (R01058, EC 1.2.1.9). Catalysed by glyceraldehyde-3-phosphate dehydrogenase (NADP+): CPT03_08260.
- D-Ribose 5-phosphate <=> 5-Phospho-alpha-D-ribose 1-diphosphate. ATP + D-Ribose 5-phosphate <=> AMP + 5-Phospho-alpha-D-ribose 1-diphosphate (R01049, EC 2.7.6.1). Catalysed by ribose-phosphate pyrophosphokinase: CPT03_21140.
- L-Serine <=> O-Acetyl-L-serine. L-Serine + Acetyl-CoA <=> O-Acetyl-L-serine + CoA (R00586, EC 2.3.1.30). Catalysed by serine O-acetyltransferase: CPT03_08280, CPT03_16575.
- L-Serine <=> 5,10-Methylenetetrahydromethanopterin. L-Serine + 5,6,7,8-Tetrahydromethanopterin <=> 5,10-Methylenetetrahydromethanopterin + Glycine + H2O (R09099, EC 2.1.2.1). Catalysed by glycine hydroxymethyltransferase: glyA.
- 2-Phospho-D-glycerate <=> 3-Phospho-D-glycerate (R01518, EC 5.4.2.12). Catalysed by 2,3-bisphosphoglycerate-independent phosphoglycerate mutase: CPT03_00395.
- alpha-D-Glucose 6-phosphate <=> beta-D-Fructose 6-phosphate (R02740, EC 5.3.1.9). Catalysed by glucose-6-phosphate isomerase: CPT03_20140.
- Homogentisate <=> 4-Maleylacetoacetate. Homogentisate + Oxygen <=> 4-Maleylacetoacetate (R02519, EC 1.13.11.5). Catalysed by homogentisate 1,2-dioxygenase: CPT03_12730.
- 4-Hydroxybenzoate <=> Phenol. 4-Hydroxybenzoate <=> Phenol + CO2 (R01238, EC 4.1.1.61). Catalysed by flavin prenyltransferase: CPT03_02945.
- D-Gluconic acid <=> 6-Phospho-D-gluconate. ATP + D-Gluconic acid <=> ADP + 6-Phospho-D-gluconate (R01737, EC 2.7.1.12). Catalysed by gluconokinase: CPT03_14135.
- 2-Dehydro-3-deoxy-D-gluconate <=> (4S)-4,6-Dihydroxy-2,5-dioxohexanoate. 2-Dehydro-3-deoxy-D-gluconate + NAD+ <=> (4S)-4,6-Dihydroxy-2,5-dioxohexanoate + NADH + H+ (R01542, EC 1.1.1.127). Catalysed by 2-dehydro-3-deoxy-D-gluconate 5-dehydrogenase: CPT03_10475.
- L-Aspartate 4-semialdehyde <=> (2S,4S)-4-Hydroxy-2,3,4,5-tetrahydrodipicolinate. L-Aspartate 4-semialdehyde + Pyruvate <=> (2S,4S)-4-Hydroxy-2,3,4,5-tetrahydrodipicolinate + H2O (R10147, EC 4.3.3.7). Catalysed by 4-hydroxy-tetrahydrodipicolinate synthase: CPT03_13005.
- 3-Hydroxypimeloyl-CoA <=> 3-Oxopimeloyl-CoA. 3-Hydroxypimeloyl-CoA + NAD+ <=> 3-Oxopimeloyl-CoA + NADH + H+ (R05305, EC 1.1.1.35). Catalysed by 3-hydroxyacyl-CoA dehydrogenase: CPT03_15865.
- Ammonia <=> L-Glutamine. ATP + L-Glutamate + Ammonia <=> ADP + Orthophosphate + L-Glutamine (R00253, EC 6.3.1.2). Catalysed by glutamine synthetase: CPT03_10950, CPT03_22595.
- 3'-Phosphoadenylyl sulfate <=> Adenylyl sulfate. 3'-Phosphoadenylyl sulfate + H2O <=> Adenylyl sulfate + Orthophosphate (R00508, EC 3.1.3.7). Catalysed by 3'(2'), 5'-bisphosphate nucleotidase: cysQ (CPT03_06600); bifunctional oligoribonuclease and PAP phosphatase NrnA: CPT03_21050.
- O-Succinyl-L-homoserine + Hydrogen sulfide <=> L-Homocysteine + Succinate (R01288, EC 2.5.1.48). Catalysed by cystathionine gamma-synthase: CPT03_09525.
- Thiosulfate <=> Sulfite. Thiosulfate + Cyanide ion <=> Sulfite + Thiocyanate (R01931, EC 2.8.1.1). Catalysed by thiosulfate/3-mercaptopyruvate sulfurtransferase: CPT03_04545.
- UDP-glucose <=> UDP-glucuronate. UDP-glucose + H2O + 2 NAD+ <=> UDP-glucuronate + 2 NADH + 2 H+ (R00286, EC 1.1.1.22). Catalysed by UDPglucose 6-dehydrogenase: CPT03_15115.
- (R)-Lactate <=> Pyruvate. (R)-Lactate + NAD+ <=> Pyruvate + NADH + H+ (R00704, EC 1.1.1.28). Catalysed by D-lactate dehydrogenase: CPT03_00565, CPT03_03400.
- Ethanol <=> Acetaldehyde. Ethanol + NADP+ <=> Acetaldehyde + NADPH + H+ (R00746, EC 1.1.1.2). Catalysed by alcohol dehydrogenase (NADP+): CPT03_00775.
- D-Fructose 1-phosphate <=> Glycerone phosphate. D-Fructose 1-phosphate <=> Glycerone phosphate + D-Glyceraldehyde (R02568, EC 4.1.2.13). Catalysed by fructose-bisphosphate aldolase, class I: CPT03_04075; fructose-bisphosphate aldolase, class II: CPT03_01455; fructose-bisphosphate aldolase, class I: CPT03_03460.
- D-Glucose 1-phosphate <=> alpha-D-Glucose. D-Glucose 1-phosphate + H2O <=> alpha-D-Glucose + Orthophosphate (R00947, EC 3.1.3.10). Catalysed by glucose-1-phosphatase: CPT03_02385.
- alpha-D-Glucose <=> beta-D-Glucose (R01602, EC 5.1.3.3). Catalysed by aldose 1-epimerase: CPT03_04700, CPT03_07680.
- D-Glucono-1,5-lactone <=> D-Gluconic acid. D-Glucono-1,5-lactone + H2O <=> D-Gluconic acid (R01519, EC 3.1.1.17). Catalysed by gluconolactonase: CPT03_01665, CPT03_05785.
- beta-D-Glucose <=> beta-D-Glucose 6-phosphate. Polyphosphate + beta-D-Glucose <=> Polyphosphate + beta-D-Glucose 6-phosphate (R02187, EC 2.7.1.63). Catalysed by polyphosphate glucokinase: CPT03_10075.
- alpha-D-Glucose <=> alpha-D-Glucose 6-phosphate. Polyphosphate + alpha-D-Glucose <=> Polyphosphate + alpha-D-Glucose 6-phosphate (R02189, EC 2.7.1.63). Catalysed by polyphosphate glucokinase: CPT03_10075.
- D-Glucose 1-phosphate <=> alpha-D-Glucose 6-phosphate (R00959, EC 5.4.2.2). Catalysed by phosphoglucomutase: CPT03_06865.
- Butanoyl-CoA <=> Crotonoyl-CoA. Butanoyl-CoA + NAD+ <=> Crotonoyl-CoA + NADH + H+ (R01171, EC 1.3.1.44). Catalysed by enoyl-[acyl-carrier protein] reductase / trans-2-enoyl-CoA reductase (NAD+): CPT03_08310.
- myo-Inositol <=> 2,4,6/3,5-Pentahydroxycyclohexanone. myo-Inositol + NAD+ <=> 2,4,6/3,5-Pentahydroxycyclohexanone + NADH + H+ (R01183, EC 1.1.1.18). Catalysed by myo-inositol 2-dehydrogenase / D-chiro-inositol 1-dehydrogenase: CPT03_00140.
- 2,4,6/3,5-Pentahydroxycyclohexanone <=> 3D-3,5/4-Trihydroxycyclohexane-1,2-dione. 2,4,6/3,5-Pentahydroxycyclohexanone <=> 3D-3,5/4-Trihydroxycyclohexane-1,2-dione + H2O (R02782, EC 4.2.1.44). Catalysed by inosose dehydratase: CPT03_06455.
- Benzoyl phosphate <=> Benzoate. Benzoyl phosphate + H2O <=> Benzoate + Orthophosphate (R01421, EC 3.6.1.7). Catalysed by acylphosphatase: CPT03_16345.
- D-Glucuronate <=> D-Fructuronate (R01482, EC 5.3.1.12). Catalysed by glucuronate isomerase: CPT03_10515.
- Pyridoxamine <=> Pyridoxal. Pyridoxamine + H2O + Oxygen <=> Pyridoxal + Ammonia + Hydrogen peroxide (R01710, EC 1.4.3.5). Catalysed by pyridoxamine 5'-phosphate oxidase: pdxH (CPT03_09415).
- Pyridoxine <=> Pyridoxal. Pyridoxine + Oxygen <=> Pyridoxal + Hydrogen peroxide (R01711, EC 1.4.3.5). Catalysed by pyridoxamine 5'-phosphate oxidase: pdxH.
- L-Homoserine <=> O-Phospho-L-homoserine. ATP + L-Homoserine <=> ADP + O-Phospho-L-homoserine (R01771, EC 2.7.1.39). Catalysed by homoserine kinase: CPT03_16110.
- O-Phospho-L-homoserine <=> L-Threonine. O-Phospho-L-homoserine + H2O <=> L-Threonine + Orthophosphate (R01466, EC 4.2.3.1). Catalysed by threonine synthase: CPT03_16105.
- L-Threonine <=> Glycine. L-Threonine <=> Glycine + Acetaldehyde (R00751, EC 4.1.2.48). Catalysed by threonine aldolase: CPT03_12780.
- L-Homoserine <=> L-Aspartate 4-semialdehyde. L-Homoserine + NAD+ <=> L-Aspartate 4-semialdehyde + NADH + H+ (R01773, EC 1.1.1.3). Catalysed by homoserine dehydrogenase: CPT03_09540; bifunctional aspartokinase / homoserine dehydrogenase 1: CPT03_16115.
- L-Homoserine <=> L-Aspartate 4-semialdehyde. L-Homoserine + NADP+ <=> L-Aspartate 4-semialdehyde + NADPH + H+ (R01775, EC 1.1.1.3). Catalysed by homoserine dehydrogenase: CPT03_09540; bifunctional aspartokinase / homoserine dehydrogenase 1: CPT03_16115.
- L-Homoserine <=> O-Succinyl-L-homoserine. Succinyl-CoA + L-Homoserine <=> CoA + O-Succinyl-L-homoserine (R01777, EC 2.3.1.46). Catalysed by homoserine O-acetyltransferase/O-succinyltransferase: metX (CPT03_09535).
- Pectate <=> 4-(4-Deoxy-alpha-D-gluc-4-enuronosyl)-D-galacturonate. Pectate <=> 4-(4-Deoxy-alpha-D-gluc-4-enuronosyl)-D-galacturonate + Pectate (R02361, EC 4.2.2.2). Catalysed by pectate lyase: CPT03_06325.
- L-Rhamnose <=> L-Rhamnulose (R02437, EC 5.3.1.14). Catalysed by L-rhamnose isomerase / sugar isomerase: CPT03_00980.
- 2,4-Diketo-3-deoxy-L-fuconate <=> (S)-Lactate. 2,4-Diketo-3-deoxy-L-fuconate + H2O <=> (S)-Lactate + Pyruvate (R10691, EC 3.7.1.26). Catalysed by 2,4-didehydro-3-deoxy-L-rhamnonate hydrolase: CPT03_17090.
- epsilon-Caprolactone <=> 6-Hydroxyhexanoic acid. epsilon-Caprolactone + H2O <=> 6-Hydroxyhexanoic acid (R03751, EC 3.1.1.17). Catalysed by gluconolactonase: CPT03_01665, CPT03_05785.
- LL-2,6-Diaminoheptanedioate <=> meso-2,6-Diaminoheptanedioate (R02735, EC 5.1.1.7). Catalysed by diaminopimelate epimerase: CPT03_19820.
- meso-2,6-Diaminoheptanedioate <=> L-Lysine. meso-2,6-Diaminoheptanedioate <=> L-Lysine + CO2 (R00451, EC 4.1.1.20). Catalysed by diaminopimelate decarboxylase: lysA (CPT03_06875).
- 2-Carboxy-2,5-dihydro-5-oxofuran-2-acetate <=> 2-Oxo-2,3-dihydrofuran-5-acetate. 2-Carboxy-2,5-dihydro-5-oxofuran-2-acetate <=> 2-Oxo-2,3-dihydrofuran-5-acetate + CO2 (R03470, EC 4.1.1.44). Catalysed by 4-carboxymuconolactone decarboxylase: CPT03_01030.
- D-Allose 6-phosphate <=> D-Allulose 6-phosphate (R09030, EC 5.3.1.6). Catalysed by ribose 5-phosphate isomerase B: rpiB.
- 3-Hydroxy-3-(4-methylpent-3-en-1-yl)glutaryl-CoA <=> 7-Methyl-3-oxo-6-octenoyl-CoA. 3-Hydroxy-3-(4-methylpent-3-en-1-yl)glutaryl-CoA <=> 7-Methyl-3-oxo-6-octenoyl-CoA + Acetate (R08090, EC 4.1.3.4). Catalysed by hydroxymethylglutaryl-CoA lyase: CPT03_01465.
- O-Phospho-L-serine <=> 3-Phosphonooxypyruvate. O-Phospho-L-serine + 2-Oxoglutarate <=> 3-Phosphonooxypyruvate + L-Glutamate (R04173, EC 2.6.1.52). Catalysed by phosphoserine aminotransferase: CPT03_00320, CPT03_09615, CPT03_13670.
- 2,3,4,5-Tetrahydrodipicolinate <=> (2S,4S)-4-Hydroxy-2,3,4,5-tetrahydrodipicolinate. 2,3,4,5-Tetrahydrodipicolinate + NAD+ + H2O <=> (2S,4S)-4-Hydroxy-2,3,4,5-tetrahydrodipicolinate + NADH + H+ (R04198, EC 1.17.1.8). Catalysed by 4-hydroxy-tetrahydrodipicolinate reductase: dapB (CPT03_14750), CPT03_17970.
- 2,3,4,5-Tetrahydrodipicolinate <=> (2S,4S)-4-Hydroxy-2,3,4,5-tetrahydrodipicolinate. 2,3,4,5-Tetrahydrodipicolinate + NADP+ + H2O <=> (2S,4S)-4-Hydroxy-2,3,4,5-tetrahydrodipicolinate + NADPH + H+ (R04199, EC 1.17.1.8). Catalysed by 4-hydroxy-tetrahydrodipicolinate reductase: dapB, CPT03_17970.
- Protoanemonin <=> cis-Acetylacrylate. Protoanemonin + H2O <=> cis-Acetylacrylate (R05510, EC 3.1.1.45). Catalysed by carboxymethylenebutenolidase: CPT03_07930.
- 2,3,4,5-Tetrahydrodipicolinate <=> N-Succinyl-2-L-amino-6-oxoheptanedioate. Succinyl-CoA + 2,3,4,5-Tetrahydrodipicolinate + H2O <=> CoA + N-Succinyl-2-L-amino-6-oxoheptanedioate (R04365, EC 2.3.1.117). Catalysed by 2,3,4,5-tetrahydropyridine-2,6-dicarboxylate N-succinyltransferase: CPT03_22245.
- N-Succinyl-LL-2,6-diaminoheptanedioate <=> N-Succinyl-2-L-amino-6-oxoheptanedioate. N-Succinyl-LL-2,6-diaminoheptanedioate + 2-Oxoglutarate <=> N-Succinyl-2-L-amino-6-oxoheptanedioate + L-Glutamate (R04475, EC 2.6.1.17). Catalysed by acetylornithine/N-succinyldiaminopimelate aminotransferase: CPT03_18135.
- cis-4-Carboxymethylenebut-2-en-4-olide <=> 2-Maleylacetate. cis-4-Carboxymethylenebut-2-en-4-olide + H2O <=> 2-Maleylacetate (R03893, EC 3.1.1.45). Catalysed by carboxymethylenebutenolidase: CPT03_07930.
- Chloroacetaldehyde <=> Chloroacetic acid. Chloroacetaldehyde + NAD+ + H2O <=> Chloroacetic acid + NADH + H+ (R05286, EC 1.2.1.3). Catalysed by aldehyde dehydrogenase (NAD+): CPT03_18480.
- trans-3-Chloroallyl aldehyde <=> trans-3-Chloroacrylic acid. trans-3-Chloroallyl aldehyde + H2O <=> trans-3-Chloroacrylic acid + 2 H+ (R05237, EC 1.2.1.3). Catalysed by aldehyde dehydrogenase (NAD+): CPT03_18480.
- cis-3-Chloroallyl aldehyde <=> cis-3-Chloroacrylic acid. cis-3-Chloroallyl aldehyde + H2O <=> cis-3-Chloroacrylic acid + 2 H+ (R05238, EC 1.2.1.3). Catalysed by aldehyde dehydrogenase (NAD+): CPT03_18480.
- cis-2-Chloro-4-carboxymethylenebut-2-en-1,4-olide <=> 2-Chloromaleylacetate. cis-2-Chloro-4-carboxymethylenebut-2-en-1,4-olide + H2O <=> 2-Chloromaleylacetate (R05511, EC 3.1.1.45). Catalysed by carboxymethylenebutenolidase: CPT03_07930.
- trans-4-Carboxymethylenebut-2-en-4-olide <=> 2-Maleylacetate. trans-4-Carboxymethylenebut-2-en-4-olide + H2O <=> 2-Maleylacetate (R06838, EC 3.1.1.45). Catalysed by carboxymethylenebutenolidase: CPT03_07930.
- D-Mannonate <=> 2-Dehydro-3-deoxy-D-gluconate. D-Mannonate <=> 2-Dehydro-3-deoxy-D-gluconate + H2O (R05606, EC 4.2.1.8). Catalysed by mannonate dehydratase: uxuA (CPT03_10520), uxuA (CPT03_14180).
- 2,5-Dichloro-carboxymethylenebut-2-en-4-olide <=> 2,5-Dichloro-4-oxohex-2-enedioate. 2,5-Dichloro-carboxymethylenebut-2-en-4-olide + H2O <=> 2,5-Dichloro-4-oxohex-2-enedioate (R06835, EC 3.1.1.45). Catalysed by carboxymethylenebutenolidase: CPT03_07930.
- 5-Fluoromuconolactone <=> 2-Maleylacetate. 5-Fluoromuconolactone + H2O <=> 2-Maleylacetate + Hydrofluoric acid (R08120, EC 3.1.1.45). Catalysed by carboxymethylenebutenolidase: CPT03_07930.
- 4-Fluoromuconolactone <=> 2-Maleylacetate. 4-Fluoromuconolactone + H2O <=> 2-Maleylacetate + Hydrofluoric acid (R08121, EC 3.1.1.45). Catalysed by carboxymethylenebutenolidase: CPT03_07930.
- L-Fucose <=> L-Fucono-1,5-lactone. L-Fucose + NAD+ <=> L-Fucono-1,5-lactone + NADH + H+ (R08926, EC 1.1.1.122). Catalysed by D-threo-aldose 1-dehydrogenase: CPT03_05810.
- L-Fucono-1,5-lactone <=> L-Fuconate. L-Fucono-1,5-lactone + H2O <=> L-Fuconate (R10689, EC 3.1.1.120). Catalysed by L-fucono-1,5-lactonase: CPT03_17085.
- L-Fuconate <=> 2-Dehydro-3-deoxy-L-fuconate. L-Fuconate <=> 2-Dehydro-3-deoxy-L-fuconate + H2O (R03688, EC 4.2.1.68). Catalysed by L-fuconate dehydratase: CPT03_19290.
- 2,3,5-Trichlorodienelactone <=> 2,3,5-Trichloromaleylacetate. 2,3,5-Trichlorodienelactone + H2O <=> 2,3,5-Trichloromaleylacetate (R09136, EC 3.1.1.45). Catalysed by carboxymethylenebutenolidase: CPT03_07930.
- 3-Chloro-2-methyldienelactone <=> 3-Chloro-2-methylmaleylacetate. 3-Chloro-2-methyldienelactone + H2O <=> 3-Chloro-2-methylmaleylacetate (R09220, EC 3.1.1.45). Catalysed by carboxymethylenebutenolidase: CPT03_07930.
- 2-Chloro-5-methyl-cis-dienelactone <=> 2-Chloro-5-methylmaleylacetate. 2-Chloro-5-methyl-cis-dienelactone + H2O <=> 2-Chloro-5-methylmaleylacetate (R09222, EC 3.1.1.45). Catalysed by carboxymethylenebutenolidase: CPT03_07930.
- 1D-chiro-Inositol <=> 1-Keto-D-chiro-inositol. 1D-chiro-Inositol + NAD+ <=> 1-Keto-D-chiro-inositol + NADH + H+ (R09951, EC 1.1.1.369). Catalysed by myo-inositol 2-dehydrogenase / D-chiro-inositol 1-dehydrogenase: CPT03_00140.
- 1-Keto-D-chiro-inositol <=> 2,4,6/3,5-Pentahydroxycyclohexanone (R09952, EC 5.3.99.11). Catalysed by 2-keto-myo-inositol isomerase: CPT03_00520.
- beta-L-Fucopyranose <=> L-Fucono-1,5-lactone. beta-L-Fucopyranose + NADP+ <=> L-Fucono-1,5-lactone + NADPH + H+ (R13105, EC 1.1.1.435). Catalysed by L-fucose dehydrogenase: CPT03_17080.

Other genes on the map
- CPT03_10485: 5-dehydro-4-deoxy-D-glucuronate isomerase [K01815; EC 5.3.1.17]
- CPT03_07315: cupin [K26933; EC 4.2.99.25]
- CPT03_08165: cupin [K26933; EC 4.2.99.25]

Modules complete in this genome
- Pentose phosphate pathway (Pentose phosphate cycle) (M00004)
- Pentose phosphate pathway, oxidative phase, glucose-6P => ribulose-5P (M00006)
- Pentose phosphate pathway, non-oxidative phase, fructose-6P => ribose-5P (M00007)
- Assimilatory sulfate reduction, sulfate => H2S (M00176)
- Galacturonate degradation, bacteria, galacturonate => pyruvate + glyceraldehyde-3P (M00631)
- CAM (Crassulacean acid metabolism), dark (M00168)
